A KEGG organism pathway
Organism: Morococcus cerebrosus (Prokaryotes > Bacteria > Betaproteobacteria > Morococcus)
Derived from the reference map by orthology, which does not show that the pathway is active here.

Reaction sequence 1:
(1) beta-D-Glucose 6-phosphate => D-Glucono-1,5-lactone 6-phosphate. beta-D-Glucose 6-phosphate + NADP+ <=> D-Glucono-1,5-lactone 6-phosphate + NADPH + H+ (R02736, EC 1.1.1.363, 1.1.1.49). Catalysed by glucose-6-phosphate 1-dehydrogenase: zwf (MON37_02280). Alternatively: beta-D-Glucose 6-phosphate + NAD+ <=> D-Glucono-1,5-lactone 6-phosphate + NADH + H+ (R10907, EC 1.1.1.363). Catalysed by glucose-6-phosphate 1-dehydrogenase: zwf.
(2) D-Glucono-1,5-lactone 6-phosphate => 6-Phospho-D-gluconate. D-Glucono-1,5-lactone 6-phosphate + H2O <=> 6-Phospho-D-gluconate (R02035, EC 3.1.1.31). Catalysed by 6-phosphogluconolactonase: pgl (MON37_02275).
(3) 6-Phospho-D-gluconate => D-Ribulose 5-phosphate. 6-Phospho-D-gluconate + NADP+ <=> D-Ribulose 5-phosphate + CO2 + NADPH + H+ (R01528, EC 1.1.1.44). Catalysed by 6-phosphogluconate dehydrogenase: gnd (MON37_11450). Alternatively: 6-Phospho-D-gluconate + NAD+ <=> D-Ribulose 5-phosphate + CO2 + NADH + H+ (R10221, EC 1.1.1.343). Catalysed by 6-phosphogluconate dehydrogenase: gnd.
(4) D-Ribulose 5-phosphate <=> D-Xylulose 5-phosphate (R01529, EC 5.1.3.1). Catalysed by ribulose-phosphate 3-epimerase: rpe (MON37_05125).
(5) From the product of step 3: D-Ribulose 5-phosphate <=> D-Ribose 5-phosphate. D-Ribose 5-phosphate <=> D-Ribulose 5-phosphate (R01056, EC 5.3.1.6). Catalysed by ribose 5-phosphate isomerase A: rpiA (MON37_05855); ribose 5-phosphate isomerase B: MON37_10795.
(6) D-Ribose 5-phosphate + D-Xylulose 5-phosphate <=> Sedoheptulose 7-phosphate + D-Glyceraldehyde 3-phosphate. Sedoheptulose 7-phosphate + D-Glyceraldehyde 3-phosphate <=> D-Ribose 5-phosphate + D-Xylulose 5-phosphate (R01641, EC 2.2.1.1). Catalysed by transketolase: tkt (MON37_06895).
(7) Sedoheptulose 7-phosphate + D-Glyceraldehyde 3-phosphate <=> D-Erythrose 4-phosphate + D-Fructose 6-phosphate (R08575, EC 2.2.1.2). Catalysed by transaldolase: tal (MON37_07375).
(8) D-Erythrose 4-phosphate + D-Xylulose 5-phosphate <=> D-Fructose 6-phosphate + D-Glyceraldehyde 3-phosphate. D-Fructose 6-phosphate + D-Glyceraldehyde 3-phosphate <=> D-Erythrose 4-phosphate + D-Xylulose 5-phosphate (R01067, EC 2.2.1.1). Catalysed by transketolase: tkt.
(9) D-Fructose 6-phosphate <=> alpha-D-Glucose 6-phosphate. alpha-D-Glucose 6-phosphate <=> D-Fructose 6-phosphate (R13199, EC 5.3.1.9). Catalysed by glucose-6-phosphate isomerase: pgi (MON37_02255), pgi (MON37_09955).
(10) alpha-D-Glucose 6-phosphate <=> beta-D-Glucose 6-phosphate (R02739, EC 5.3.1.9). Catalysed by glucose-6-phosphate isomerase: pgi.

Reaction sequence 2:
(1) Acetyl-CoA + Oxaloacetate <=> Citrate. Citrate + CoA <=> Acetyl-CoA + H2O + Oxaloacetate (R00351, EC 2.3.3.1, 2.3.3.5). Catalysed by citrate synthase: gltA (MON37_07180); 2-methylcitrate synthase: prpC (MON37_01280).
(2) Citrate => Isocitrate. Citrate <=> cis-Aconitate + H2O (R01325, EC 4.2.1.3). Catalysed by aconitate hydratase 2 / 2-methylisocitrate dehydratase: acnB (MON37_02880). Then: Isocitrate <=> cis-Aconitate + H2O (R01900, EC 4.2.1.3). Catalysed by aconitate hydratase 2 / 2-methylisocitrate dehydratase: acnB. Alternatively: Citrate <=> Isocitrate (R01324, EC 4.2.1.3). Catalysed by aconitate hydratase 2 / 2-methylisocitrate dehydratase: acnB.
(3) Isocitrate => 2-Oxoglutarate. Isocitrate + NADP+ <=> Oxalosuccinate + NADPH + H+ (R01899, EC 1.1.1.42). Catalysed by isocitrate dehydrogenase: MON37_08095. Then: Oxalosuccinate <=> 2-Oxoglutarate + CO2 (R00268, EC 1.1.1.42). Catalysed by isocitrate dehydrogenase: MON37_08095. Alternatively: Isocitrate + NADP+ <=> 2-Oxoglutarate + CO2 + NADPH + H+ (R00267, EC 1.1.1.42). Catalysed by isocitrate dehydrogenase: MON37_08095.
(4) 2-Oxoglutarate + Enzyme N6-(lipoyl)lysine => [Dihydrolipoyllysine-residue succinyltransferase] S-succinyldihydrolipoyllysine. 2-Oxoglutarate + Thiamin diphosphate <=> 3-Carboxy-1-hydroxypropyl-ThPP + CO2 (R00621, EC 1.2.4.2). Catalysed by 2-oxoglutarate dehydrogenase E1 component: MON37_07175. Then: 3-Carboxy-1-hydroxypropyl-ThPP + Enzyme N6-(lipoyl)lysine <=> [Dihydrolipoyllysine-residue succinyltransferase] S-succinyldihydrolipoyllysine + Thiamin diphosphate (R03316, EC 1.2.4.2). Catalysed by 2-oxoglutarate dehydrogenase E1 component: MON37_07175. Alternatively: 2-Oxoglutarate + Enzyme N6-(lipoyl)lysine <=> [Dihydrolipoyllysine-residue succinyltransferase] S-succinyldihydrolipoyllysine + CO2 (R01700, EC 1.2.4.2). Catalysed by 2-oxoglutarate dehydrogenase E1 component: MON37_07175.
(5) [Dihydrolipoyllysine-residue succinyltransferase] S-succinyldihydrolipoyllysine => Succinyl-CoA + Enzyme N6-(dihydrolipoyl)lysine. Succinyl-CoA + Enzyme N6-(dihydrolipoyl)lysine <=> CoA + [Dihydrolipoyllysine-residue succinyltransferase] S-succinyldihydrolipoyllysine (R02570, EC 2.3.1.61). Catalysed by 2-oxoglutarate dehydrogenase E2 component (dihydrolipoamide succinyltransferase): odhB (MON37_07170).
(6) Enzyme N6-(dihydrolipoyl)lysine => Enzyme N6-(lipoyl)lysine. Enzyme N6-(dihydrolipoyl)lysine + NAD+ <=> Enzyme N6-(lipoyl)lysine + NADH + H+ (R07618, EC 1.8.1.4). Catalysed by dihydrolipoyl dehydrogenase: MON37_02470, lpdA (MON37_05150), lpdA (MON37_07160).
(7) Succinyl-CoA <=> Succinate. ATP + Succinate + CoA <=> ADP + Orthophosphate + Succinyl-CoA (R00405, EC 6.2.1.5). Catalysed by succinyl-CoA synthetase alpha subunit: sucD (MON37_07145); succinyl-CoA synthetase beta subunit: sucC (MON37_07150).
(8) Succinate <=> Fumarate. Quinone + Succinate <=> Hydroquinone + Fumarate (R02164, EC 1.3.5.1). Catalysed by succinate dehydrogenase flavoprotein subunit: sdhA (MON37_07195); succinate dehydrogenase iron-sulfur subunit: MON37_07190; succinate dehydrogenase cytochrome b subunit: sdhC (MON37_07205); succinate dehydrogenase membrane anchor subunit: sdhD (MON37_07200).
(9) Fumarate <=> (S)-Malate. (S)-Malate <=> Fumarate + H2O (R01082, EC 4.2.1.2). Catalysed by fumarate hydratase, class I: MON37_02435; fumarate hydratase, class II: fumC (MON37_03510).
(10) (S)-Malate => Oxaloacetate. (S)-Malate + NAD+ <=> Oxaloacetate + NADH + H+ (R00342, EC 1.1.1.37). Catalysed by malate dehydrogenase: MON37_04035. Alternatively: (S)-Malate + Quinone <=> Oxaloacetate + Hydroquinone (R00361, EC 1.1.5.4). Catalysed by malate dehydrogenase (quinone): MON37_00570.

Reaction sequence 3:
(1) Oxaloacetate + Propanoyl-CoA <=> 2-Methylcitrate. 2-Methylcitrate + CoA <=> Propanoyl-CoA + Oxaloacetate + H2O (R00931, EC 2.3.3.5). Catalysed by 2-methylcitrate synthase: prpC.
(2) 2-Methylcitrate => 2-Methyl-trans-aconitate. 2-Methylcitrate <=> 2-Methyl-trans-aconitate + H2O (R11263, EC 4.2.1.117). Catalysed by 2-methylcitrate dehydratase (2-methyl-trans-aconitate forming): acnD (MON37_01285).
(3) 2-Methyl-trans-aconitate <=> (Z)-But-2-ene-1,2,3-tricarboxylate (R11264, EC 5.3.3.-). Catalysed by 2-methylaconitate isomerase: prpF (MON37_01290).
(4) (Z)-But-2-ene-1,2,3-tricarboxylate <=> (2S,3R)-3-Hydroxybutane-1,2,3-tricarboxylate. (2S,3R)-3-Hydroxybutane-1,2,3-tricarboxylate <=> (Z)-But-2-ene-1,2,3-tricarboxylate + H2O (R04425, EC 4.2.1.99). Catalysed by aconitate hydratase 2 / 2-methylisocitrate dehydratase: acnB.
(5) (2S,3R)-3-Hydroxybutane-1,2,3-tricarboxylate <=> Succinate. (2S,3R)-3-Hydroxybutane-1,2,3-tricarboxylate <=> Pyruvate + Succinate (R00409, EC 4.1.3.30). Catalysed by methylisocitrate lyase: prpB (MON37_01275).
(6) Succinate <=> Fumarate. Reaction R02164 (sdhA, MON37_07190, sdhC, sdhD), as in step 8 of reaction sequence 2.
(7) Fumarate <=> (S)-Malate. Reaction R01082 (MON37_02435, fumC), as in step 9 of reaction sequence 2.
(8) (S)-Malate => Oxaloacetate. Reaction R00342 (MON37_04035), as in step 10 of reaction sequence 2. Alternatively: Reaction R00361 (MON37_00570), as in step 10 of reaction sequence 2.

Reaction sequence 4:
(1) Glycerone phosphate <=> D-Glyceraldehyde 3-phosphate. D-Glyceraldehyde 3-phosphate <=> Glycerone phosphate (R01015, EC 5.3.1.1). Catalysed by triosephosphate isomerase (TIM): tpiA (MON37_10300).
(2) D-Glyceraldehyde 3-phosphate <=> 3-Phospho-D-glyceroyl phosphate. D-Glyceraldehyde 3-phosphate + Orthophosphate + NAD+ <=> 3-Phospho-D-glyceroyl phosphate + NADH + H+ (R01061, EC 1.2.1.12). Catalysed by glyceraldehyde 3-phosphate dehydrogenase (phosphorylating): gap (MON37_02825), gap (MON37_11435).
(3) 3-Phospho-D-glyceroyl phosphate <=> 3-Phospho-D-glycerate. ATP + 3-Phospho-D-glycerate <=> ADP + 3-Phospho-D-glyceroyl phosphate (R01512, EC 2.7.2.3). Catalysed by phosphoglycerate kinase: MON37_12260.
(4) 3-Phospho-D-glycerate <=> 2-Phospho-D-glycerate. 2-Phospho-D-glycerate <=> 3-Phospho-D-glycerate (R01518, EC 5.4.2.11). Catalysed by 2,3-bisphosphoglycerate-dependent phosphoglycerate mutase: MON37_02080.
(5) 2-Phospho-D-glycerate <=> Phosphoenolpyruvate. 2-Phospho-D-glycerate <=> Phosphoenolpyruvate + H2O (R00658, EC 4.2.1.11). Catalysed by enolase 1/2/3: eno (MON37_04980).
(6) Phosphoenolpyruvate => Pyruvate. ATP + Pyruvate <=> ADP + Phosphoenolpyruvate (R00200, EC 2.7.1.40). Catalysed by pyruvate kinase: pyk (MON37_00200).

Reaction sequence 5:
(1) beta-D-Glucose 6-phosphate => D-Glucono-1,5-lactone 6-phosphate. Reaction R02736 (zwf), as in step 1 of reaction sequence 1.
(2) D-Glucono-1,5-lactone 6-phosphate => 6-Phospho-D-gluconate. Reaction R02035 (pgl), as in step 2 of reaction sequence 1.
(3) 6-Phospho-D-gluconate => 2-Dehydro-3-deoxy-6-phospho-D-gluconate. 6-Phospho-D-gluconate <=> 2-Dehydro-3-deoxy-6-phospho-D-gluconate + H2O (R02036, EC 4.2.1.12). Catalysed by phosphogluconate dehydratase: edd (MON37_02285).
(4) 2-Dehydro-3-deoxy-6-phospho-D-gluconate <=> D-Glyceraldehyde 3-phosphate + Pyruvate (R05605, EC 4.1.2.14). Catalysed by 2-dehydro-3-deoxyphosphogluconate aldolase / (4S)-4-hydroxy-2-oxoglutarate aldolase: MON37_02290.

Reaction sequence 6:
(1) Glycine + Lipoylprotein <=> [Protein]-S8-aminomethyldihydrolipoyllysine + CO2 (R03425, EC 1.4.4.2). Catalysed by glycine cleavage system P protein (glycine dehydrogenase): gcvP (MON37_08290).
(2) [Protein]-S8-aminomethyldihydrolipoyllysine + Tetrahydrofolate <=> Dihydrolipoylprotein + 5,10-Methylenetetrahydrofolate + Ammonia (R04125, EC 2.1.2.10). Catalysed by glycine cleavage system T protein (aminomethyltransferase): gcvT (MON37_08310).
(3) Dihydrolipoylprotein => Lipoylprotein. Dihydrolipoylprotein + NAD+ <=> Lipoylprotein + NADH + H+ (R03815, EC 1.8.1.4). Catalysed by dihydrolipoyl dehydrogenase: MON37_02470, lpdA.
(4) From the substrate of step 2: Glycine + Tetrahydrofolate => Ammonia + 5,10-Methylenetetrahydrofolate. Glycine + Tetrahydrofolate + NAD+ <=> 5,10-Methylenetetrahydrofolate + Ammonia + CO2 + NADH + H+ (R01221, EC 1.4.1.27). Catalysed by glycine cleavage system P protein (glycine dehydrogenase): gcvP; dihydrolipoyl dehydrogenase: MON37_02470, lpdA; glycine cleavage system T protein (aminomethyltransferase): gcvT; glycine cleavage system H protein: gcvH (MON37_08300).

Reaction sequence 7:
(1) L-Serine => O-Acetyl-L-serine. L-Serine + Acetyl-CoA <=> O-Acetyl-L-serine + CoA (R00586, EC 2.3.1.30). Catalysed by serine O-acetyltransferase: cysE (MON37_09620).
(2) O-Acetyl-L-serine + Hydrogen sulfide => L-Cysteine. O-Acetyl-L-serine + Hydrogen sulfide <=> L-Cysteine + Acetate (R00897, EC 2.5.1.47). Catalysed by cysteine synthase: cysK (MON37_07230).

Reaction sequence 8:
(1) Acetyl-CoA <=> Acetyl phosphate. Acetyl-CoA + Orthophosphate <=> CoA + Acetyl phosphate (R00230, EC 2.3.1.8). Catalysed by phosphate acetyltransferase: pta (MON37_02740).
(2) Acetyl phosphate <=> Acetate. ATP + Acetate <=> ADP + Acetyl phosphate (R00315, EC 2.7.2.1). Catalysed by acetate kinase: MON37_01300, MON37_03180.

Reaction sequence 9 (genes listed for only part of it):
(1) CO2 + D-Ribulose 1,5-bisphosphate => 3-Phospho-D-glycerate. Reaction R00024. No gene is listed for this step.
(2) 3-Phospho-D-glycerate <=> 3-Phospho-D-glyceroyl phosphate. Reaction R01512 (MON37_12260), as in step 3 of reaction sequence 4.
(3) 3-Phospho-D-glyceroyl phosphate <=> D-Glyceraldehyde 3-phosphate. Reaction R01061 (gap), as in step 2 of reaction sequence 4.
(4) D-Glyceraldehyde 3-phosphate <=> Glycerone phosphate. Reaction R01015 (tpiA), as in step 1 of reaction sequence 4.
(5) D-Glyceraldehyde 3-phosphate + Glycerone phosphate <=> D-Fructose 1,6-bisphosphate. D-Fructose 1,6-bisphosphate <=> Glycerone phosphate + D-Glyceraldehyde 3-phosphate (R01068, EC 4.1.2.13). Catalysed by fructose-bisphosphate aldolase, class II: fba (MON37_10770).
(6) D-Fructose 1,6-bisphosphate => D-Fructose 6-phosphate. D-Fructose 1,6-bisphosphate + H2O <=> D-Fructose 6-phosphate + Orthophosphate (R00762, EC 3.1.3.11). Catalysed by fructose-1,6-bisphosphatase I: MON37_06215.
(7) D-Fructose 6-phosphate + D-Glyceraldehyde 3-phosphate <=> D-Erythrose 4-phosphate + D-Xylulose 5-phosphate. Reaction R01067 (tkt), as in step 8 of reaction sequence 1.
(8) D-Erythrose 4-phosphate + Glycerone phosphate => Sedoheptulose 1,7-bisphosphate. Sedoheptulose 1,7-bisphosphate <=> Glycerone phosphate + D-Erythrose 4-phosphate (R01829, EC 4.1.2.13). Catalysed by fructose-bisphosphate aldolase, class II: fba.
(9) From the product of step 7: D-Erythrose 4-phosphate + D-Fructose 6-phosphate <=> Sedoheptulose 7-phosphate + D-Glyceraldehyde 3-phosphate. Reaction R08575 (tal), as in step 7 of reaction sequence 1.
(10) From the product of step 8: Sedoheptulose 1,7-bisphosphate => Sedoheptulose 7-phosphate. Reaction R01845. No gene is listed for this step.
(11) Sedoheptulose 7-phosphate + D-Glyceraldehyde 3-phosphate <=> D-Ribose 5-phosphate + D-Xylulose 5-phosphate. Reaction R01641 (tkt), as in step 6 of reaction sequence 1.
(12) D-Ribose 5-phosphate <=> D-Ribulose 5-phosphate. Reaction R01056 (rpiA, MON37_10795), as in step 5 of reaction sequence 1.
(13) From the product of step 11: D-Xylulose 5-phosphate <=> D-Ribulose 5-phosphate. Reaction R01529 (rpe), as in step 4 of reaction sequence 1.
(14) D-Ribulose 5-phosphate => D-Ribulose 1,5-bisphosphate. Reaction R01523. No gene is listed for this step.

Reaction sequence 10 (genes listed for only part of it):
(1) Glycine => L-Serine. 5,10-Methylenetetrahydrofolate + Glycine + H2O <=> Tetrahydrofolate + L-Serine (R00945, EC 2.1.2.1). Catalysed by glycine hydroxymethyltransferase: MON37_04370.
(2) L-Serine => Hydroxypyruvate. Reaction R00588. No gene is listed for this step.
(3) Hydroxypyruvate => D-Glycerate. D-Glycerate + NAD+ <=> Hydroxypyruvate + NADH + H+ (R01388, EC 1.1.1.29). Catalysed by glycerate dehydrogenase: MON37_11455.
(4) D-Glycerate => 2-Phospho-D-glycerate. Reaction R08572. No gene is listed for this step.
(5) 2-Phospho-D-glycerate <=> Phosphoenolpyruvate. Reaction R00658 (eno), as in step 5 of reaction sequence 4.
(6) Phosphoenolpyruvate => Oxaloacetate. Orthophosphate + Oxaloacetate <=> H2O + Phosphoenolpyruvate + CO2 (R00345, EC 4.1.1.31). Catalysed by phosphoenolpyruvate carboxylase: ppc (MON37_01215).
(7) Oxaloacetate <=> (S)-Malate. Reaction R00342 (MON37_04035), as in step 10 of reaction sequence 2.
(8) (S)-Malate => L-Malyl-CoA. Reaction R01256. No gene is listed for this step.
(9) L-Malyl-CoA <=> Glyoxylate. Reaction R00473. No gene is listed for this step.
(10) Glyoxylate => Glycine. Reaction R00588. No gene is listed for this step.

Reaction sequence 11 (genes listed for only part of it):
(1) 3-Phospho-D-glycerate => 3-Phosphonooxypyruvate. Reaction R01513. No gene is listed for this step.
(2) 3-Phosphonooxypyruvate => O-Phospho-L-serine. O-Phospho-L-serine + 2-Oxoglutarate <=> 3-Phosphonooxypyruvate + L-Glutamate (R04173, EC 2.6.1.52). Catalysed by phosphoserine aminotransferase: serC (MON37_07470).
(3) O-Phospho-L-serine => L-Serine. O-Phospho-L-serine + H2O <=> L-Serine + Orthophosphate (R00582, EC 3.1.3.3). Catalysed by phosphoserine phosphatase: serB (MON37_08385).

Further reactions:
Acetyl-CoA => Malonyl-CoA. ATP + Acetyl-CoA + HCO3- <=> ADP + Orthophosphate + Malonyl-CoA (R00742, EC 6.4.1.2). Catalysed by acetyl-CoA carboxylase, biotin carboxylase subunit: accC (MON37_09360); acetyl-CoA carboxylase carboxyl transferase subunit alpha: MON37_06455; acetyl-CoA carboxylase carboxyl transferase subunit beta: accD (MON37_03035); acetyl-CoA carboxylase biotin carboxyl carrier protein: accB (MON37_09355).
Pyruvate => Phosphoenolpyruvate. ATP + Pyruvate + H2O <=> AMP + Phosphoenolpyruvate + Orthophosphate (R00199, EC 2.7.9.2). Catalysed by pyruvate, water dikinase: MON37_04765, ppsA (MON37_05475).
alpha-D-Glucose => alpha-D-Glucose 6-phosphate. ATP + alpha-D-Glucose <=> ADP + alpha-D-Glucose 6-phosphate (R01786, EC 2.7.1.2). Catalysed by glucokinase: MON37_02270.
Hydrogen peroxide => Oxygen. 2 Hydrogen peroxide <=> Oxygen + 2 H2O (R00009, EC 1.11.1.6). Catalysed by catalase: katA (MON37_02040).
Formate + Tetrahydrofolate => 10-Formyltetrahydrofolate. Tetrahydrofolate + Formate + ATP <=> ADP + Orthophosphate + 10-Formyltetrahydrofolate (R00943, EC 6.3.4.3). Catalysed by formate--tetrahydrofolate ligase: MON37_09345.
10-Formyltetrahydrofolate => 5,10-Methenyltetrahydrofolate. 5,10-Methenyltetrahydrofolate + H2O <=> 10-Formyltetrahydrofolate + H+ (R01655, EC 3.5.4.9). Catalysed by methylenetetrahydrofolate dehydrogenase (NADP+) / methenyltetrahydrofolate cyclohydrolase: folD (MON37_09885).
5,10-Methenyltetrahydrofolate => 5,10-Methylenetetrahydrofolate. 5,10-Methylenetetrahydrofolate + NADP+ <=> 5,10-Methenyltetrahydrofolate + NADPH (R01220, EC 1.5.1.5). Catalysed by methylenetetrahydrofolate dehydrogenase (NADP+) / methenyltetrahydrofolate cyclohydrolase: folD.
5,10-Methylenetetrahydrofolate => 5-Methyltetrahydrofolate. 5-Methyltetrahydrofolate + NAD+ <=> 5,10-Methylenetetrahydrofolate + NADH + H+ (R07168, EC 1.5.1.54). Catalysed by methylenetetrahydrofolate reductase (NADH): metF (MON37_06005).
(S)-Malate <=> Pyruvate + CO2. (S)-Malate + NADP+ <=> Pyruvate + CO2 + NADPH + H+ (R00216, EC 1.1.1.40). Catalysed by malate dehydrogenase (oxaloacetate-decarboxylating)(NADP+): MON37_09240.
D-Ribose 5-phosphate <=> 5-Phospho-alpha-D-ribose 1-diphosphate. ATP + D-Ribose 5-phosphate <=> AMP + 5-Phospho-alpha-D-ribose 1-diphosphate (R01049, EC 2.7.6.1). Catalysed by ribose-phosphate pyrophosphokinase: MON37_07660.
Pyruvate => Acetyl-CoA. Pyruvate + CoA + NAD+ <=> Acetyl-CoA + CO2 + NADH + H+ (R00209, EC 1.2.1.104). Catalysed by pyruvate dehydrogenase E1 component: aceE (MON37_05160); dihydrolipoyl dehydrogenase: MON37_02470, lpdA; pyruvate dehydrogenase E2 component (dihydrolipoyllysine-residue acetyltransferase): aceF (MON37_05155).
2-Oxoglutarate => Succinyl-CoA. 2-Oxoglutarate + CoA + NAD+ <=> Succinyl-CoA + CO2 + NADH + H+ (R08549, EC 1.2.1.105). Catalysed by 2-oxoglutarate dehydrogenase E1 component: MON37_07175; dihydrolipoyl dehydrogenase: MON37_02470, lpdA; 2-oxoglutarate dehydrogenase E2 component (dihydrolipoamide succinyltransferase): odhB.
alpha-D-Glucose 6-phosphate <=> beta-D-Fructose 6-phosphate (R02740, EC 5.3.1.9). Catalysed by glucose-6-phosphate isomerase: pgi.
L-Serine => Ammonia + Pyruvate. L-Serine <=> Pyruvate + Ammonia (R00220, EC 4.3.1.17, 4.3.1.19). Catalysed by L-serine dehydratase: MON37_10785; threonine dehydratase: ilvA (MON37_06735).
Formaldehyde => Formate. S-Formylglutathione + H2O <=> Formate + Glutathione (R00527, EC 3.1.2.12). Catalysed by S-formylglutathione hydrolase: fghA (MON37_03915), fghA (MON37_05460).
Formaldehyde => Formate. S-(Hydroxymethyl)glutathione + NAD+ <=> S-Formylglutathione + NADH + H+ (R06983, EC 1.1.1.284). Catalysed by S-(hydroxymethyl)glutathione dehydrogenase / alcohol dehydrogenase: MON37_03920.

Name of this pathway: Carbon metabolism - Morococcus cerebrosus
KEGG pathway mcer01200
Class: Pathway map

Modules complete in this genome:
Cysteine biosynthesis, serine => cysteine (M00021)
Citrate cycle, first carbon oxidation, oxaloacetate => 2-oxoglutarate (M00010)
Citrate cycle, second carbon oxidation, 2-oxoglutarate => oxaloacetate (M00011)
Glycolysis, core module involving three-carbon compounds (M00002)
Pentose phosphate pathway (Pentose phosphate cycle) (M00004)
PRPP biosynthesis, ribose-5P => PRPP (M00005)
Pentose phosphate pathway, oxidative phase, glucose-6P => ribulose-5P (M00006)
Pentose phosphate pathway, non-oxidative phase, fructose-6P => ribose-5P (M00007)
Entner-Doudoroff pathway, glucose-6P => glyceraldehyde-3P + pyruvate (M00008)
Citrate cycle (TCA cycle, Krebs cycle) (M00009)
Glycine cleavage system (M00621)
Phosphate acetyltransferase-acetate kinase pathway, acetyl-CoA => acetate (M00579)
CAM (Crassulacean acid metabolism), dark (M00168)
Pyruvate oxidation, pyruvate => acetyl-CoA (M00307)
Methylcitrate cycle (M00982)
